# Nitrogen cycle - Brevundimonas vancanneytii
KEGG pathway bvy01310
Organism: Brevundimonas vancanneytii (Prokaryotes > Bacteria > Alphaproteobacteria > Brevundimonas)
Genes are placed on KEGG's reference pathway by orthology. The organism may not use every step.
Class: Pathway map

## Dissimilatory nitrate reduction, nitrate => ammonia (module M00530, partly present)
1) Nitrate => Nitrite. Nitrite + Acceptor + H2O <=> Nitrate + Reduced acceptor (R00798, EC 1.7.99.-). Catalysed by nitrate reductase / nitrite oxidoreductase, alpha subunit: narG (NCTC9239_01341); nitrate reductase / nitrite oxidoreductase, beta subunit: narY (NCTC9239_01342); nitrate reductase gamma subunit: narI (NCTC9239_01344). Alternatively: Nitrate + Hydroquinone <=> Nitrite + Quinone + H2O (R09497, EC 1.7.5.1). Catalysed by nitrate reductase / nitrite oxidoreductase, alpha subunit: narG; nitrate reductase / nitrite oxidoreductase, beta subunit: narY; nitrate reductase gamma subunit: narI.
2) Nitrite => Ammonia. Reaction R00787 or R05712. No gene is listed for this step.
